Glycine, serine, alanine, and threonine metabolism in Clostridium perfringens D str JGS1721
Subsystem of AGORA2 Clostridium perfringens D str JGS1721, a genome-scale metabolic model of Clostridium perfringens D str JGS1721, version 2.01. It holds 15 reactions and 23 genes.

1. acetyl-phosphate methylamine:thioredoxin disulfide
   Acetyl phosphate + H2O + methylammonium + Oxidized thioredoxin <=> H+ + phosphate + Sarcosine + Reduced thioredoxin  (cytosol)

2. sarcosine oxidase, EC 1.5.3.1
   H2O + O2 + Sarcosine => formaldehyde + Glycine + Hydrogen peroxide  (cytosol)
   Genes: unknown gene and CJD_RS12185
   MetaNetX MNXR4772

3. Glycine N-Methyltransferase, EC 2.1.1.156, 2.1.1.162, 2.1.1.20
   S-Adenosyl-L-methionine + Glycine => S-Adenosyl-L-homocysteine + H+ + Sarcosine  (cytosol)
   Rhea 19940; KEGG R00367; MetaNetX MNXR100391

4. aspartate-semialdehyde dehydrogenase, EC 1.2.1.11
   L-Aspartate 4-semialdehyde + NADP+ + phosphate <=> 4-Phospho-L-aspartate + H+ + NADPH  (cytosol)
   Genes: (WP_003476319.1 or CJD_RS16180) or (CJD_RS16180 or WP_003476319.1)
   MetaNetX MNXR832

5. aspartate kinase, EC 2.7.2.4
   L-aspartate + ATP <=> 4-Phospho-L-aspartate + ADP  (cytosol)
   Genes: CJD_RS12825
   MetaNetX MNXR861

6. Choline sulfate sulfohydrolase, EC 3.1.6.6
   Choline sulfate + H2O => Choline + H+ + sulfate  (cytosol)
   Genes: CJD_RS06760
   MetaNetX MNXR1156

7. choline dehydrogenase, EC 1.1.1.-, 1.1.1.1
   Choline + NAD+ => betaine aldehyde + H+ + NADH  (cytosol)
   Genes: CJD_RS02145 or I6G60_RS01060 or CJD_RS03640 or WP_003474257.1 or yiaY or WP_003474541.1
   Rhea 33054; KEGG R08557; MetaNetX MNXR96697

8. glycine cleavage complex, EC 2.1.2.10
   S-Aminomethyldihydrolipoylprotein + 5,6,7,8-Tetrahydrofolate => Dihydrolipolprotein + 5,10-Methylenetetrahydrofolate + Ammonium  (cytosol)
   Genes: WP_004460024.1 or CJD_RS01240
   MetaNetX MNXR82977

9. 3-Phospho-D-glycerateNAD+ 2-oxidoreductase, EC 1.1.1.95
   3-Phospho-D-glycerate + NAD+ <=> 3-phosphonatooxypyruvate(3-) + H+ + NADH  (cytosol)
   Genes: CJD_RS07750
   MetaNetX MNXR4184

10. Phosphoserine Transaminase, EC 2.6.1.52
   3-phosphonatooxypyruvate(3-) + L-glutamate => 2-Oxoglutarate + O-Phospho-L-serine  (cytosol)
   Rhea 14332; KEGG R04173; MetaNetX MNXR103225

11. Phosphoserine Phosphatase (L-Serine), EC 3.1.3.3
   H2O + O-Phospho-L-serine => phosphate + L-serine  (cytosol)
   Genes: CJD_RS06850 or CJD_RS14205 or CJD_RS06890 or WP_003474600.1 or CJD_RS00785
   Rhea 21211; KEGG R00582; MetaNetX MNXR103260

12. L-Serine hydro-lyase (adding homocysteine)
   Hydrogen sulfide + L-serine => L-cysteine + H2O  (cytosol)
   Genes: CJD_RS04595
   MetaNetX MNXR35532

13. glycine hydroxymethyltransferase
   L-serine + 5,6,7,8-Tetrahydrofolate => Glycine + H2O + 5,10-Methylenetetrahydrofolate  (cytosol)
   Genes: WP_003461792.1 or CJD_RS02480

14. serine-pyruvate aminotransferase, EC 2.6.1.51
   Pyruvate + L-serine <=> L-alanine + 3-hydroxypyruvate  (cytosol)
   Genes: unknown gene and CJD_RS07745
   KEGG R00585; MetaNetX MNXR104504

15. L-Threonine Deaminase, EC 4.3.1.19
   L-threonine => 2-Oxobutanoate + Ammonium  (cytosol)
   KEGG R00996; MetaNetX MNXR104714